Pathway: Viral life cycle - HIV-1 - Pseudomonas sp. Y39-6
KEGG pathway psyq03250
Organism: Pseudomonas sp. Y39-6 (Prokaryotes > Bacteria > other Gammaproteobacteria > Pseudomonas)
Genes are placed on KEGG's reference pathway by orthology. The organism may not use every step.
Class: Genetic Information Processing > Information processing in viruses

## Genes
- HXW90_23120: peptidylprolyl isomerase
